Morganella_morganii_subsp_morganii_KT (opencobra/cobratoolbox): Aminosugar metabolism
Organism: Morganella morganii
17 reactions and 17 genes.

1. Hexosaminidase, EC 3.2.1.52
   H2O + N,N-diacetylchitobiose ⇌ 2 N-acetyl-D-glucosamine  (cytosol)
   Genes: g.24411.CDS.2307

2. hexokinase (D-glucosamine:ATP), EC 2.7.1.1, 2.7.1.8
   ATP + D-Glucosamine → H+ + ADP + D-Glucosamine 6-phosphate  (cytosol)
   Genes: g.24411.CDS.2996

3. glucosamine-6-phosphate deaminase, EC 3.5.99.6
   H2O + D-Glucosamine 6-phosphate → Ammonium + D-Fructose 6-phosphate  (cytosol)
   Genes: g.24411.CDS.417

4. glutamine-fructose-6-phosphate transaminase, EC 2.6.1.16
   L-glutamine + D-Fructose 6-phosphate → L-glutamate(1-) + D-Glucosamine 6-phosphate  (cytosol)
   Genes: 1124991.3.peg.1744

5. phosphoacetylglucosamine mutase, EC 5.4.2.3
   N-acetyl-D-glucosamine 6-phosphate(2-) ⇌ N-Acetyl-D-glucosamine 1-phosphate  (cytosol)
   Genes: g.24411.CDS.2372

6. UDP-N-acetylglucosamine diphosphorylase, EC 2.7.7.23
   H+ + N-Acetyl-D-glucosamine 1-phosphate + UTP → Diphosphate + UDP-N-acetyl-alpha-D-glucosamine(2-)  (cytosol)
   Genes: 1124991.3.peg.1745

7. UDP-N-acetylglucosamine 2-epimerase, EC 5.1.3.14
   UDP-N-acetyl-alpha-D-glucosamine(2-) ⇌ UDP-N-acetyl-D-mannosamine  (cytosol)
   Genes: g.24411.CDS.488

8. UDP-N-acetyl-D-mannosamine oxidoreductase, EC 1.1.1.336
   H2O + 2 NAD+ + UDP-N-acetyl-D-mannosamine → 3 H+ + 2 NADH + UDP-N-acetyl-D-mannosaminouronate  (cytosol)
   Genes: g.24411.CDS.92

9. UDP-N-acetyl-D-glucosamine 2-epimerase (Hydrolysis), EC 3.2.1.183, 5.1.3.14, 5.1.3.7
   H2O + UDP-N-acetyl-alpha-D-glucosamine(2-) ⇌ H+ + N-acetyl-D-mannosamine + UDP  (cytosol)
   Genes: g.24411.CDS.488

10. N-acetylneuraminate synthase
   H2O + Phosphoenolpyruvate + N-acetyl-D-mannosamine → phosphate + N-acetylneuraminate  (cytosol)
   Genes: g.24411.CDS.1503

11. N-Acetylneuraminate lyase, EC 4.1.3.3
   N-acetylneuraminate → pyruvate + N-acetyl-D-mannosamine  (cytosol)
   Genes: g.24411.CDS.2668 or g.24411.CDS.2668

12. N-acetyl-D-mannosamine kinase, EC 2.7.1.60
   ATP + N-acetyl-D-mannosamine → H+ + ADP + N-acetyl-D-mannosamine 6-phosphate(2-)  (cytosol)
   Genes: g.24411.CDS.2065

13. N-acetylmannosamine 6-phosphate epimerase, EC 5.1.3.9
   N-acetyl-D-mannosamine 6-phosphate(2-) ⇌ N-acetyl-D-glucosamine 6-phosphate(2-)  (cytosol)
   Genes: g.24411.CDS.2288

14. N-acetylglucosamine-6-phosphate deacetylase, EC 3.5.1.25
   H2O + N-acetyl-D-glucosamine 6-phosphate(2-) → acetate + D-Glucosamine 6-phosphate  (cytosol)
   Genes: g.24411.CDS.33 or g.24411.CDS.2640

15. UDP-N-acetylglucosamine 4-epimerase, EC 5.1.3.2, 5.1.3.7
   UDP-N-acetyl-alpha-D-glucosamine(2-) ⇌ UDP-N-acetyl-D-galactosamine(2-)  (cytosol)
   Genes: g.24411.CDS.3219

16. UDP-N-acetylglucosamine acyltransferase, EC 2.3.1.129
   (R)-3-Hydroxytetradecanoyl-[acyl-carrier protein] + UDP-N-acetyl-alpha-D-glucosamine(2-) ⇌ acyl carrier protein + UDP-3-O-(3-hydroxytetradecanoyl)-N-acetylglucosamine  (cytosol)
   Genes: g.24411.CDS.2098

17. UDP-N-acetylglucosamine 1-carboxyvinyltransferase (EC 2.5.1.7)
   UDP-N-acetyl-alpha-D-glucosamine(2-) + Phosphoenolpyruvate ⇌ phosphate + UDP-N-acetyl-3-O-(1-carboxyvinyl)-D-glucosamine  (cytosol)
   Genes: g.24411.CDS.1257

Genes: g.24411.CDS.2372, g.24411.CDS.1503, g.24411.CDS.2668, g.24411.CDS.33, g.24411.CDS.2640, g.24411.CDS.2307, g.24411.CDS.2288, g.24411.CDS.2065, g.24411.CDS.417, 1124991.3.peg.1744, g.24411.CDS.2996, g.24411.CDS.92, g.24411.CDS.488, g.24411.CDS.3219, g.24411.CDS.2098, g.24411.CDS.1257, 1124991.3.peg.1745